# Cardiolipin Biosynthesis CL(18:1(9Z)/18:1(9Z)/22:5(7Z,10Z,13Z,16Z,19Z)/20:2(11Z,14Z)) (SMP0214721)

Organism: Homo sapiens
Category: Metabolic

## Summary
Cardiolipin (CL) is an important component of the inner mitochondrial membrane where it constitutes about 20% of the total lipid composition. It is essential for the optimal function of numerous enzymes that are involved in mitochondrial energy metabolism (Wikipedia). Cardiolipin biosynthesis occurs mainly in the mitochondria, but there also exists an alternative synthesis route for CDP-diacylglycerol that takes place in the endoplasmic reticulum. This second route may supplement this pathway. All membrane-localized enzymes are coloured dark green in the image. First, dihydroxyacetone phosphate (or glycerone phosphate) from glycolysis is used by the cytosolic enzyme glycerol-3-phosphate dehydrogenase [NAD(+)] to synthesize sn-glycerol 3-phosphate. Second, the mitochondrial outer membrane enzyme glycerol-3-phosphate acyltransferase esterifies an acyl-group to the sn-1 position of sn-glycerol 3-phosphate to form 1-acyl-sn-glycerol 3-phosphate (lysophosphatidic acid or LPA). Third, the enzyme 1-acyl-sn-glycerol-3-phosphate acyltransferase converts LPA into phosphatidic acid (PA or 1,2-diacyl-sn-glycerol 3-phosphate) by esterifying an acyl-group to the sn-2 position of the glycerol backbone. PA is then transferred to the inner mitochondrial membrane to continue cardiolipin synthesis. Fourth, magnesium-dependent phosphatidate cytidylyltransferase catalyzes the conversion of PA into CDP-diacylglycerol. Fifth, CDP-diacylglycerol--glycerol-3-phosphate 3-phosphatidyltransferase synthesizes phosphatidylglycerophosphate (PGP). Sixth, phosphatidylglycerophosphatase and protein-tyrosine phosphatase dephosphorylates PGP to form phosphatidylglycerol (PG). Last, cardiolipin synthase catalyzes the synthesis of cardiolipin by transferring a phosphatidyl group from a second CDP-diacylglycerol to PG. It requires a divalent metal cation cofactor.

## Proteins
Glycerol-3-phosphate dehydrogenase [NAD(+)], cytoplasmic (GPD1, P21695); 1-Acyl-sn-glycerol-3-phosphate acyltransferase epsilon (AGPAT5, Q9NUQ2); Phosphatidate cytidylyltransferase 2 (CDS2, O95674); CDP-diacylglycerol--glycerol-3-phosphate 3-phosphatidyltransferase, mitochondrial (PGS1, Q32NB8); Phosphatidylglycerophosphatase and protein-tyrosine phosphatase 1 (PTPMT1, Q8WUK0); Cardiolipin synthase (CRLS1, Q9UJA2); Glycerol-3-phosphate acyltransferase

## Genes in the diagram
GPAM

## Metabolites
CDP-DG(18:1(9Z)/18:1(9Z)); Coenzyme A; Cytidine monophosphate; Cytidine triphosphate; Dihydroxyacetone phosphate; Glycerol 3-phosphate; Hydrogen Ion; LysoPA(18:1(9Z)/0:0); NAD; NADH; Oleoyl-CoA; PA(18:1(9Z)/18:1(9Z)); PG(16:0/16:0); PGP(18:1(9Z)/18:1(9Z)); Phosphate; Pyrophosphate; Water

## Reactions among these elements
1. Dihydroxyacetone phosphate + NADH => Glycerol 3-phosphate + NAD; catalyst: Glycerol-3-phosphate dehydrogenase [NAD(+)], cytoplasmic (GPD1)
2. Oleoyl-CoA + Glycerol 3-phosphate => Coenzyme A + LysoPA(18:1(9Z)/0:0); catalyst: Glycerol-3-phosphate acyltransferase (GPAM), glycerol-3-phosphate acyltransferase
3. LysoPA(18:1(9Z)/0:0) + Oleoyl-CoA => PA(18:1(9Z)/18:1(9Z)) + Coenzyme A; catalyst: 1-Acyl-sn-glycerol-3-phosphate acyltransferase epsilon (AGPAT5)
4. Cytidine triphosphate + PA(18:1(9Z)/18:1(9Z)) => Pyrophosphate + CDP-DG(18:1(9Z)/18:1(9Z)); catalyst: Phosphatidate cytidylyltransferase 2 (CDS2)
5. CDP-DG(18:1(9Z)/18:1(9Z)) + Glycerol 3-phosphate => PGP(18:1(9Z)/18:1(9Z)) + Cytidine monophosphate; catalyst: CDP-diacylglycerol--glycerol-3-phosphate 3-phosphatidyltransferase, mitochondrial (PGS1)

## References
PMID 16678169, PMID 21173190, PMID 22409430, PMID 18238778, PMID 16460752, PMID 24549054, PMID 7772607, PMID 14702039, PMID 17974005